One subsystem of Streptococcus_thermophilus_CNRZ1066_SEED_model (yw595/SEED), a genome-scale metabolic model of Streptococcus thermophilus CNRZ1066: 13 reactions and 11 genes.

1. chorismate:L-glutamine aminotransferase, EC 2.6.1.85
   L-Glutamine + Chorismate <-> L-Glutamate + ADC  (cytosol)
   Genes: (peg.1531) or (peg.992)

2. Tetrahydrofolate:L-glutamate gamma-ligase (ADP-forming), EC 6.3.2.17
   ATP + L-Glutamate + Tetrahydrofolate -> ADP + Phosphate + H+ + THF-L-glutamate  (cytosol)
   Genes: (peg.1245) or (peg.1601)

3. 7,8-dihydropteroate:L-glutamate ligase (ADP-forming), EC 6.3.2.17
   ATP + L-Glutamate + Dihydropteroate -> ADP + Phosphate + H+ + Dihydrofolate  (cytosol)
   Genes: (peg.1245) or (peg.1601)

4. 5,6,7,8-Tetrahydrofolate:NADP+ oxidoreductase, EC 1.5.1.3
   NADP + Tetrahydrofolate <-> NADPH + H+ + Dihydrofolate  (cytosol)
   Genes: peg.1755

5. Dihydrofolate:NADP+ oxidoreductase, EC 1.5.1.3
   NADP + Dihydrofolate <-> NADPH + H+ + Folate  (cytosol)
   Genes: peg.1755

6. 4-amino-4-deoxychorismate pyruvate-lyase, EC 4.1.3.38
   ADC -> Pyruvate + H+ + ABEE  (cytosol)
   Genes: peg.992

7. 2-Amino-4-hydroxy-6-hydroxymethyl-7,8-dihydropteridine:4-, EC 2.5.1.15
   ABEE + 6-hydroxymethyl dihydropterin <-> H2O + Dihydropteroate  (cytosol)
   Genes: peg.1242

8. 2-Amino-4-hydroxy-6-hydroxymethyl-7,8-dihydropteridine-, EC 2.5.1.15
   ABEE + 2-Amino-4-hydroxy-6-hydroxymethyl-7-8-dihydropteridinediphosphate -> PPi + Dihydropteroate  (cytosol)
   Genes: peg.1242

9. 2-Amino-4-hydroxy-6-(D-erythro-1,2,3-trihydroxypropyl)-7,8-, EC 4.1.2.25
   Dihydroneopterin <-> Glycolaldehyde + 6-hydroxymethyl dihydropterin  (cytosol)
   Genes: peg.1240

10. ATP:2-amino-4-hydroxy-6-hydroxymethyl-7,8-dihydropteridine, EC 2.7.6.3
   ATP + 6-hydroxymethyl dihydropterin <-> AMP + 2-Amino-4-hydroxy-6-hydroxymethyl-7-8-dihydropteridinediphosphate  (cytosol)
   Genes: peg.1383

11. 5,10-Methylenetetrahydrofolate:glycine hydroxymethyltransferase, EC 2.1.2.1
   H2O + Glycine + 5-10-Methylenetetrahydrofolate <-> L-Serine + Tetrahydrofolate  (cytosol)
   Genes: peg.869

12. Formate:tetrahydrofolate ligase (ADP-forming), EC 3.5.4.9
   ATP + Formate + Tetrahydrofolate <-> ADP + Phosphate + 10-Formyltetrahydrofolate  (cytosol)
   Genes: peg.1103

13. 5,10-methylenetetrahydrofolate:NADP+ oxidoreductase, EC 1.5.1.5
   NADP + 5-10-Methylenetetrahydrofolate <-> NADPH + 5-10-Methenyltetrahydrofolate  (cytosol)
   Genes: peg.123

Genes: peg.1531, peg.992, peg.1242, peg.1240, peg.869, peg.123, peg.1245, peg.1601, peg.1755, peg.1383, peg.1103

Subsystem: Folate Biosynthesis